EColiCore2_deFBA (YannickDuport/rdeFBA-Variability): Nucleotide Salvage Pathway
Organism: an organism or community that the file does not name
24 reactions and 24 genes.
The model file names no subsystems; reactions are grouped by the subsystem or pathway that their identifiers have in BiGG, VMH, KEGG or MetaCyc, so a group may be only a fragment of its pathway.

1. Adenylate kinase, EC 2.7.4.3
   AMP C10H12N5O7P + ATP C10H12N5O13P3 ⇌ 2 ADP C10H12N5O10P2  (cytosol)
   Genes: R_ADK1_enzyme_gene

2. Adenosine kinase, EC 2.7.1.20, 2.7.1.74
   Adenosine + ATP C10H12N5O13P3 → ADP C10H12N5O10P2 + AMP C10H12N5O7P + H+  (cytosol)
   Genes: R_ADNK1_enzyme_gene

3. Cytidylate kinase (CMP), EC 2.7.4.14, 2.7.4.25
   ATP C10H12N5O13P3 + CMP C9H12N3O8P ⇌ ADP C10H12N5O10P2 + CDP C9H12N3O11P2  (cytosol)
   Genes: R_CYTK1_enzyme_gene

4. Nucleoside-diphosphate kinase (ATP:CDP), EC 2.7.4.6
   ATP C10H12N5O13P3 + CDP C9H12N3O11P2 ⇌ ADP C10H12N5O10P2 + CTP C9H12N3O14P3  (cytosol)
   Genes: R_NDPK3_enzyme_gene

5. Ribonucleoside-triphosphate reductase (CTP) (flavodoxin)
   CTP C9H12N3O14P3 + 2 Flavodoxin reduced + 2 H+ → DCTP C9H12N3O13P3 + 2 Flavodoxin semi oxidized + H2O  (cytosol)
   Genes: R_RNTR3c2_enzyme_gene

6. Deoxyadenylate kinase, EC 2.7.4.11, 2.7.4.13, 2.7.4.3
   ATP C10H12N5O13P3 + DAMP C10H12N5O6P ⇌ ADP C10H12N5O10P2 + DADP C10H12N5O9P2  (cytosol)
   Genes: R_DADK_enzyme_gene

7. Nucleoside-diphosphate kinase (ATP:dADP), EC 2.7.4.6
   ATP C10H12N5O13P3 + DADP C10H12N5O9P2 ⇌ ADP C10H12N5O10P2 + DATP C10H12N5O12P3  (cytosol)
   Genes: R_NDPK8_enzyme_gene

8. Deoxyuridine kinase (ATP:Deoxyuridine), EC 2.7.1.145, 2.7.1.21
   ATP C10H12N5O13P3 + Deoxyuridine → ADP C10H12N5O10P2 + DUMP C9H11N2O8P + H+  (cytosol)
   Genes: R_DURIK1_enzyme_gene

9. Thymidylate synthase, EC 2.1.1.45
   DUMP C9H11N2O8P + 5,10-Methylenetetrahydrofolate → 7,8-Dihydrofolate + DTMP C10H13N2O8P  (cytosol)
   Genes: R_TMDS_enzyme_gene

10. DTMP kinase, EC 2.7.4.12, 2.7.4.13, 2.7.4.9
   ATP C10H12N5O13P3 + DTMP C10H13N2O8P ⇌ ADP C10H12N5O10P2 + DTDP C10H13N2O11P2  (cytosol)
   Genes: R_DTMPK_enzyme_gene

11. Nucleoside-diphosphate kinase (ATP:dTDP), EC 2.7.4.6
   ATP C10H12N5O13P3 + DTDP C10H13N2O11P2 ⇌ ADP C10H12N5O10P2 + DTTP C10H13N2O14P3  (cytosol)
   Genes: R_NDPK4_enzyme_gene

12. Deoxyuridine phosphorylase, EC 2.4.2.1, 2.4.2.2, 2.4.2.3
   Deoxyuridine + Phosphate ⇌ 2-Deoxy-D-ribose 1-phosphate + Uracil  (cytosol)
   Genes: R_DURIPP_enzyme_gene

13. Purine-nucleoside phosphorylase (Deoxyadenosine), EC 2.4.2.1
   Deoxyadenosine + Phosphate ⇌ 2-Deoxy-D-ribose 1-phosphate + Adenine  (cytosol)
   Genes: R_PUNP2_enzyme_gene

14. Purine-nucleoside phosphorylase (Adenosine), EC 2.4.2.1
   Adenosine + Phosphate ⇌ Adenine + Alpha-D-Ribose 1-phosphate  (cytosol)
   Genes: R_PUNP1_enzyme_gene

15. Pyrimidine-nucleoside phosphorylase (uracil), EC 2.4.2.2, 2.4.2.3
   Phosphate + Uridine ⇌ Alpha-D-Ribose 1-phosphate + Uracil  (cytosol)
   Genes: R_PYNP2r_enzyme_gene

16. Guanylate kinase (GMP:ATP), EC 2.7.4.8
   ATP C10H12N5O13P3 + GMP C10H12N5O8P ⇌ ADP C10H12N5O10P2 + GDP C10H12N5O11P2  (cytosol)
   Genes: R_GK1_enzyme_gene

17. Nucleoside-diphosphate kinase (ATP:GDP), EC 2.7.4.6
   ATP C10H12N5O13P3 + GDP C10H12N5O11P2 ⇌ ADP C10H12N5O10P2 + GTP C10H12N5O14P3  (cytosol)
   Genes: R_NDPK1_enzyme_gene

18. Nicotinate-nucleotide adenylyltransferase, EC 2.7.7.1, 2.7.7.18
   ATP C10H12N5O13P3 + H+ + Nicotinate D-ribonucleotide ⇌ Deamino-NAD+ + Diphosphate  (cytosol)
   Genes: R_NNATr_enzyme_gene

19. 5'-nucleotidase (UMP), EC 3.1.3.5
   H2O + UMP C9H11N2O9P → Phosphate + Uridine  (cytosol)
   Genes: R_NTD2_enzyme_gene

20. 5'-nucleotidase (dAMP), EC 3.1.3.5, 3.1.3.89
   DAMP C10H12N5O6P + H2O → Deoxyadenosine + Phosphate  (cytosol)
   Genes: R_NTD6_enzyme_gene

21. Ribonucleoside-triphosphate reductase (ATP) (flavodoxin)
   ATP C10H12N5O13P3 + 2 Flavodoxin reduced + 2 H+ → DATP C10H12N5O12P3 + 2 Flavodoxin semi oxidized + H2O  (cytosol)
   Genes: R_RNTR1c2_enzyme_gene

22. Ribonucleoside-triphosphate reductase (GTP) (flavodoxin)
   2 Flavodoxin reduced + GTP C10H12N5O14P3 + 2 H+ → DGTP C10H12N5O13P3 + 2 Flavodoxin semi oxidized + H2O  (cytosol)
   Genes: R_RNTR2c2_enzyme_gene

23. UMP kinase, EC 2.7.4.14, 2.7.4.22, 2.7.4.4
   ATP C10H12N5O13P3 + UMP C9H11N2O9P ⇌ ADP C10H12N5O10P2 + UDP C9H11N2O12P2  (cytosol)
   Genes: R_UMPK_enzyme_gene

24. Nucleoside-diphosphate kinase (ATP:UDP), EC 2.7.4.6
   ATP C10H12N5O13P3 + UDP C9H11N2O12P2 ⇌ ADP C10H12N5O10P2 + UTP C9H11N2O15P3  (cytosol)
   Genes: R_NDPK2_enzyme_gene